A KEGG organism pathway
Organism: Pantoea vagans FDAARGOS_160 (Prokaryotes > Bacteria > Enterobacteria > Pantoea)
Genes are placed on KEGG's reference pathway by orthology. The organism may not use every step.

Reactions:
Succinate + Quinone => Fumarate + Hydroquinone. Quinone + Succinate <=> Hydroquinone + Fumarate (R02164, EC 1.3.5.1). Catalysed by succinate dehydrogenase flavoprotein subunit: AL522_10050; succinate dehydrogenase iron-sulfur subunit: sdhB (AL522_10055); succinate dehydrogenase cytochrome b subunit: AL522_10040; succinate dehydrogenase membrane anchor subunit: AL522_10045.
Ubiquinone + NADH + H+ => Ubiquinol + NAD+. Ubiquinone + NADH + H+ + 4 H+ <=> Ubiquinol + NAD+ + 4 H+ (R11945, EC 7.1.1.2). Catalysed by NADH-quinone oxidoreductase subunit A: AL522_17560; NADH-quinone oxidoreductase subunit B: AL522_17555; NADH-quinone oxidoreductase subunit E: AL522_17545; NADH-quinone oxidoreductase subunit F: AL522_17540; NADH-quinone oxidoreductase subunit G: AL522_17535; NADH-quinone oxidoreductase subunit H: AL522_17530; NADH-quinone oxidoreductase subunit I: AL522_17525; NADH-quinone oxidoreductase subunit J: AL522_17520; NADH-quinone oxidoreductase subunit K: AL522_17515; NADH-quinone oxidoreductase subunit L: AL522_17510; NADH-quinone oxidoreductase subunit M: AL522_17505; NADH-quinone oxidoreductase subunit N: AL522_17500; NADH-quinone oxidoreductase subunit C/D: AL522_17550.

Other genes on the map:
AL522_11900: NAD(P)/FAD-dependent oxidoreductase [K03885; EC 1.6.5.9]
AL522_09170: protoheme IX farnesyltransferase [K02257; EC 2.5.1.141]
AL522_09175: cytochrome o ubiquinol oxidase subunit IV [K02300]
AL522_09180: cytochrome o ubiquinol oxidase subunit III [K02299]
AL522_09185: cytochrome o ubiquinol oxidase subunit I [K02298; EC 7.1.1.3]
AL522_09190: cytochrome o ubiquinol oxidase subunit II [K02297; EC 7.1.1.3]
AL522_10080: cytochrome bd-I ubiquinol oxidase subunit I [K00425; EC 7.1.1.7]
AL522_20100: cytochrome ubiquinol oxidase subunit I [K00425; EC 7.1.1.7]
cydB (AL522_10085): cytochrome d ubiquinol oxidase subunit II [K00426; EC 7.1.1.7]
cydB (AL522_20095): cytochrome d ubiquinol oxidase subunit II [K00426; EC 7.1.1.7]
AL522_10090: cytochrome bd-I oxidase subunit CydX [K00424; EC 7.1.1.7]
atpA (AL522_04450): F0F1 ATP synthase subunit alpha [K02111; EC 7.1.2.2, 7.2.2.1]
atpD (AL522_04460): F0F1 ATP synthase subunit beta [K02112; EC 7.1.2.2, 7.2.2.1]
AL522_04455: F0F1 ATP synthase subunit gamma [K02115]
AL522_04445: F0F1 ATP synthase subunit delta [K02113]
atpC (AL522_04465): F0F1 ATP synthase subunit epsilon [K02114]
AL522_04430: F0F1 ATP synthase subunit A [K02108]
AL522_04440: F0F1 ATP synthase subunit B [K02109]
AL522_04435: ATP synthase subunit C [K02110]
AL522_20990: inorganic diphosphatase [K01507; EC 3.6.1.1]
AL522_00060: inorganic pyrophosphatase [K15986; EC 3.6.1.1]
ppk1 (AL522_18335): polyphosphate kinase 1 [K00937; EC 2.7.4.1]

Name of this pathway: Oxidative phosphorylation - Pantoea vagans FDAARGOS_160
KEGG pathway pagg00190
Class: Metabolism > Energy metabolism

Modules complete in this genome:
Cytochrome bd ubiquinol oxidase (M00153)
NADH:quinone oxidoreductase, prokaryotes (M00144)
Succinate dehydrogenase, prokaryotes (M00149)
Cytochrome o ubiquinol oxidase (M00417)
F-type ATPase, prokaryotes and chloroplasts (M00157)
